Ascorbate and aldarate metabolism - Mycobacterium tuberculosis EAI5
KEGG pathway mtx00053
Organism: Mycobacterium tuberculosis EAI5 (Prokaryotes > Bacteria > Actinomycetota > Mycobacterium)
The steps and any description are KEGG's general ones. This genome's genes are matched to them by orthology.
Class: Metabolism > Carbohydrate metabolism

Reactions
UDP-glucose => UDP-glucuronate. UDP-glucose + H2O + 2 NAD+ <=> UDP-glucuronate + 2 NADH + 2 H+ (R00286, EC 1.1.1.22). Catalysed by UDPglucose 6-dehydrogenase: M943_01700.
D-Glucuronolactone <=> D-Glucarate. D-Glucuronolactone + NAD+ + 2 H2O <=> D-Glucarate + NADH + H+ (R02957, EC 1.2.1.3). Catalysed by aldehyde dehydrogenase (NAD+): M943_04020, M943_01185, M943_00805.
2,5-Dioxopentanoate <=> 2-Oxoglutarate. 2,5-Dioxopentanoate + NADP+ + H2O <=> 2-Oxoglutarate + NADPH + H+ (R00264, EC 1.2.1.3). Catalysed by aldehyde dehydrogenase (NAD+): M943_04020, M943_01185, M943_00805.
